Cell Envelope Biosynthesis in an organism or community that the file does not name
Subsystem of ModelinRefCondition_4ppcys (SystemsBioinformatics/cbmpy), a genome-scale metabolic model of an organism or community that the file does not name. It holds 70 reactions.
The model file names no subsystems; reactions are grouped by the subsystem or pathway that their identifiers have in BiGG, VMH, KEGG or MetaCyc, so a group may be only a fragment of its pathway.

1. glutamine-fructose-6-phosphate transaminase, EC 2.6.1.16
   L-Glutamine + D-Fructose 6-phosphate => L-Glutamate + D-Glucosamine 6-phosphate  (cytosol)

2. phosphoglucosamine mutase, EC 5.4.2.10
   D-Glucosamine 1-phosphate <=> D-Glucosamine 6-phosphate  (cytosol)

3. glutamate racemase, EC 5.1.1.3
   D-Glutamate <=> L-Glutamate  (cytosol)

4. 3-oxoacyl-[acyl-carrier-protein] reductase (n-C4_0), EC 1.1.1.100
   H+ + NADPH + Acetoacetyl-ACP <=> (3R)-3-Hydroxyacyl-[acyl-carrier protein] + NADP+  (cytosol)

5. 3-hydroxyacyl-[acyl-carrier-protein] dehydratase (n-C4_0), EC 4.2.1.58
   (3R)-3-Hydroxyacyl-[acyl-carrier protein] => H2O + But-2-enoyl-[acyl-carrier protein]  (cytosol)

6. enoyl-[acyl-carrier-protein] reductase (NADPH) (n-C4_0), EC 2.3.1.86
   H+ + But-2-enoyl-[acyl-carrier protein] + NADPH => NADP+ + Butyryl-ACP (n-C4_0ACP)  (cytosol)

7. 3-oxoacyl-[acyl-carrier-protein] synthase (n-C6_0), EC 2.3.1.86
   H+ + Malonyl-[acyl-carrier protein] + Butyryl-ACP (n-C4_0ACP) => CO2 + 3-Oxohexanoyl-[acyl-carrier protein] + acyl carrier protein  (cytosol)

8. 3-oxoacyl-[acyl-carrier-protein] reductase (n-C6_0), EC 1.1.1.100, 2.3.1.-, 2.3.1.85
   H+ + NADPH + 3-Oxohexanoyl-[acyl-carrier protein] <=> (R)-3-Hydroxyhexanoyl-[acyl-carrier protein] + NADP+  (cytosol)

9. 3-hydroxyacyl-[acyl-carrier-protein] dehydratase (n-C6_0), EC 2.3.1.-, 2.3.1.85, 2.3.1.86
   (R)-3-Hydroxyhexanoyl-[acyl-carrier protein] => H2O + trans-Hex-2-enoyl-[acyl-carrier protein]  (cytosol)

10. enoyl-[acyl-carrier-protein] reductase (NADPH) (n-C6_0), EC 2.3.1.86
   H+ + trans-Hex-2-enoyl-[acyl-carrier protein] + NADPH => NADP+ + Hexanoyl-ACP (n-C6_0ACP)  (cytosol)

11. 3-oxoacyl-[acyl-carrier-protein] synthase (n-C8_0), EC 2.3.1.86
   H+ + Malonyl-[acyl-carrier protein] + Hexanoyl-ACP (n-C6_0ACP) => CO2 + 3-Oxooctanoyl-[acyl-carrier protein] + acyl carrier protein  (cytosol)

12. 3-oxoacyl-[acyl-carrier-protein] reductase (n-C8_0), EC 1.1.1.100, 2.3.1.-, 2.3.1.85
   H+ + NADPH + 3-Oxooctanoyl-[acyl-carrier protein] <=> (R)-3-Hydroxyoctanoyl-[acyl-carrier protein] + NADP+  (cytosol)

13. 3-hydroxyacyl-[acyl-carrier-protein] dehydratase (n-C8_0), EC 2.3.1.-, 2.3.1.85, 2.3.1.86
   (R)-3-Hydroxyoctanoyl-[acyl-carrier protein] => H2O + trans-Oct-2-enoyl-[acyl-carrier protein]  (cytosol)

14. enoyl-[acyl-carrier-protein] reductase (NADPH) (n-C8_0), EC 2.3.1.86
   H+ + trans-Oct-2-enoyl-[acyl-carrier protein] + NADPH => NADP+ + Octanoyl-ACP (n-C8_0ACP)  (cytosol)

15. 3-oxoacyl-[acyl-carrier-protein] synthase (n-C10_0), EC 2.3.1.86
   H+ + Malonyl-[acyl-carrier protein] + Octanoyl-ACP (n-C8_0ACP) => CO2 + 3-Oxodecanoyl-[acyl-carrier protein] + acyl carrier protein  (cytosol)

16. 3-oxoacyl-[acyl-carrier-protein] reductase (n-C10_0), EC 1.1.1.100, 2.3.1.-, 2.3.1.85
   H+ + 3-Oxodecanoyl-[acyl-carrier protein] + NADPH <=> (R)-3-Hydroxydecanoyl-[acyl-carrier protein] + NADP+  (cytosol)

17. 3-hydroxyacyl-[acyl-carrier-protein] dehydratase (n-C10_0), EC 2.3.1.-, 2.3.1.85, 2.3.1.86
   (R)-3-Hydroxydecanoyl-[acyl-carrier protein] => H2O + trans-Dec-2-enoyl-[acyl-carrier protein]  (cytosol)

18. enoyl-[acyl-carrier-protein] reductase (NADPH) (n-C10_0), EC 2.3.1.86
   H+ + trans-Dec-2-enoyl-[acyl-carrier protein] + NADPH => NADP+ + Decanoyl-ACP (n-C10_0ACP)  (cytosol)

19. 3-oxoacyl-[acyl-carrier-protein] synthase (n-C12_0), EC 2.3.1.86
   H+ + Malonyl-[acyl-carrier protein] + Decanoyl-ACP (n-C10_0ACP) => CO2 + 3-Oxododecanoyl-[acyl-carrier protein] + acyl carrier protein  (cytosol)

20. 3-oxoacyl-[acyl-carrier-protein] reductase (n-C12_0), EC 1.1.1.100, 2.3.1.-, 2.3.1.85
   H+ + NADPH + 3-Oxododecanoyl-[acyl-carrier protein] <=> (R)-3-Hydroxydodecanoyl-[acyl-carrier protein] + NADP+  (cytosol)

21. 3-hydroxyacyl-[acyl-carrier-protein] dehydratase (n-C12_0), EC 2.3.1.-, 2.3.1.85, 2.3.1.86
   (R)-3-Hydroxydodecanoyl-[acyl-carrier protein] => H2O + trans-Dodec-2-enoyl-[acyl-carrier protein]  (cytosol)

22. enoyl-[acyl-carrier-protein] reductase (NADPH) (n-C12_0), EC 2.3.1.86
   H+ + trans-Dodec-2-enoyl-[acyl-carrier protein] + NADPH => NADP+ + Dodecanoyl-ACP (n-C12_0ACP)  (cytosol)

23. 3-oxoacyl-[acyl-carrier-protein] synthase (n-C14_0), EC 2.3.1.86
   H+ + Malonyl-[acyl-carrier protein] + Dodecanoyl-ACP (n-C12_0ACP) => CO2 + 3-Oxotetradecanoyl-[acyl-carrier protein] + acyl carrier protein  (cytosol)

24. 3-oxoacyl-[acyl-carrier-protein] reductase (n-C14_0), EC 1.1.1.100, 2.3.1.-, 2.3.1.85
   H+ + NADPH + 3-Oxotetradecanoyl-[acyl-carrier protein] => (R)-3-Hydroxytetradecanoyl-[acyl-carrier protein] + NADP+  (cytosol)

25. 3-hydroxyacyl-[acyl-carrier-protein] dehydratase (n-C14_0), EC 2.3.1.-, 2.3.1.85, 2.3.1.86
   (R)-3-Hydroxytetradecanoyl-[acyl-carrier protein] => H2O + trans-Tetradec-2-enoyl-[acyl-carrier protein]  (cytosol)

26. enoyl-[acyl-carrier-protein] reductase (NADPH) (n-C14_0), EC 2.3.1.86
   H+ + trans-Tetradec-2-enoyl-[acyl-carrier protein] + NADPH => NADP+ + Myristoyl-ACP (n-C14_0ACP)  (cytosol)

27. 3-oxoacyl-[acyl-carrier-protein] synthase (n-C16_0), EC 2.3.1.86
   H+ + Malonyl-[acyl-carrier protein] + Myristoyl-ACP (n-C14_0ACP) => CO2 + 3-Oxohexadecanoyl-[acyl-carrier protein] + acyl carrier protein  (cytosol)

28. 3-oxoacyl-[acyl-carrier-protein] reductase (n-C16_0), EC 1.1.1.100, 2.3.1.-, 2.3.1.85
   H+ + NADPH + 3-Oxohexadecanoyl-[acyl-carrier protein] <=> R-3-hydroxypalmitoyl-[acyl-carrier protein] + NADP+  (cytosol)

29. 3-hydroxyacyl-[acyl-carrier-protein] dehydratase (n-C16_0), EC 2.3.1.-, 2.3.1.85, 2.3.1.86
   R-3-hydroxypalmitoyl-[acyl-carrier protein] => H2O + trans-Hexadec-2-enoyl-[acyl-carrier protein]  (cytosol)

30. enoyl-[acyl-carrier-protein] reductase (NADPH) (n-C16_0), EC 1.3.1.10
   H+ + trans-Hexadec-2-enoyl-[acyl-carrier protein] + NADPH => NADP+ + Palmitoyl-ACP (n-C16_0ACP)  (cytosol)

31. 3-oxoacyl-[acyl-carrier-protein] synthase (n-C18_0), EC 2.3.1.41
   H+ + Malonyl-[acyl-carrier protein] + Palmitoyl-ACP (n-C16_0ACP) => CO2 + 3-Oxooctadecanoyl-[acyl-carrier protein] + acyl carrier protein  (cytosol)

32. 3-oxoacyl-[acyl-carrier-protein] reductase (n-C18_0), EC 1.1.1.100
   H+ + NADPH + 3-Oxooctadecanoyl-[acyl-carrier protein] => (R)-3-Hydroxyoctadecanoyl-[acyl-carrier protein] + NADP+  (cytosol)

33. 3-hydroxyacyl-[acyl-carrier-protein] dehydratase (n-C18_0), EC 2.3.1.-, 4.2.1.-, 4.2.1.61
   (R)-3-Hydroxyoctadecanoyl-[acyl-carrier protein] => H2O + trans-octadec-2-enoyl-[acyl-carrier protein]  (cytosol)

34. enoyl-[acyl-carrier-protein] reductase (NADPH) (n-C18_0), EC 1.3.1.10
   H+ + trans-octadec-2-enoyl-[acyl-carrier protein] + NADPH => NADP+ + Octadecanoyl-ACP (n-C18_0ACP)  (cytosol)

35. trans-2-decenoyl-ACP isomerase
   trans-Dec-2-enoyl-[acyl-carrier protein] <=> cis-dec-3-enoyl-[acyl-carrier protein] (n-C10_1)  (cytosol)

36. 3-oxoacyl-[acyl-carrier-protein] synthase (n-C12_1), EC 2.3.1.41
   H+ + Malonyl-[acyl-carrier protein] + cis-dec-3-enoyl-[acyl-carrier protein] (n-C10_1) => CO2 + 3-oxo-cis-dodec-5-enoyl-[acyl-carrier protein] + acyl carrier protein  (cytosol)

37. 3-oxoacyl-[acyl-carrier-protein] reductase (n-C12_1), EC 1.1.1.100
   H+ + NADPH + 3-oxo-cis-dodec-5-enoyl-[acyl-carrier protein] => (R)-3-hydroxy-cis-dodec-5-enoyl-[acyl-carrier protein] + NADP+  (cytosol)

38. 3-hydroxyacyl-[acyl-carrier-protein] dehydratase (n-C12_1), EC 4.2.1.61
   (R)-3-hydroxy-cis-dodec-5-enoyl-[acyl-carrier protein] => H2O + trans-3-cis-5-dodecenoyl-[acyl-carrier protein]  (cytosol)

39. enoyl-[acyl-carrier-protein] reductase (NADPH) (n-C12_1), EC 1.3.1.10
   H+ + trans-3-cis-5-dodecenoyl-[acyl-carrier protein] + NADPH => NADP+ + cis-dodec-5-enoyl-[acyl-carrier protein] (n-C12_1)  (cytosol)

40. 3-oxoacyl-[acyl-carrier-protein] synthase (n-C14_1), EC 2.3.1.41
   H+ + Malonyl-[acyl-carrier protein] + cis-dodec-5-enoyl-[acyl-carrier protein] (n-C12_1) => CO2 + 3-oxo-cis-myristol-7-eoyl-[acyl-carrier protein] + acyl carrier protein  (cytosol)

41. 3-oxoacyl-[acyl-carrier-protein] reductase (n-C14_1), EC 1.1.1.100
   H+ + NADPH + 3-oxo-cis-myristol-7-eoyl-[acyl-carrier protein] => (R)-3-hydroxy-cis-myristol-7-eoyl-[acyl-carrier protein] + NADP+  (cytosol)

42. 3-hydroxyacyl-[acyl-carrier-protein] dehydratase (n-C14_1), EC 4.2.1.61
   (R)-3-hydroxy-cis-myristol-7-eoyl-[acyl-carrier protein] => H2O + trans-3-cis-7-myristoleoyl-[acyl-carrier protein]  (cytosol)

43. enoyl-[acyl-carrier-protein] reductase (NADPH) (n-C14_1), EC 1.3.1.10
   H+ + trans-3-cis-7-myristoleoyl-[acyl-carrier protein] + NADPH => NADP+ + cis-tetradec-7-enoyl-[acyl-carrier protein] (n-C14_1)  (cytosol)

44. 3-oxoacyl-[acyl-carrier-protein] synthase (n-C16_1), EC 2.3.1.41
   H+ + Malonyl-[acyl-carrier protein] + cis-tetradec-7-enoyl-[acyl-carrier protein] (n-C14_1) => CO2 + 3-oxo-cis-palm-9-eoyl-[acyl-carrier protein] + acyl carrier protein  (cytosol)

45. 3-oxoacyl-[acyl-carrier-protein] reductase (n-C16_1), EC 1.1.1.100
   H+ + NADPH + 3-oxo-cis-palm-9-eoyl-[acyl-carrier protein] => (R)-3-hydroxy-cis-palm-9-eoyl-[acyl-carrier protein] + NADP+  (cytosol)

46. 3-hydroxyacyl-[acyl-carrier-protein] dehydratase (n-C16_1), EC 4.2.1.61
   (R)-3-hydroxy-cis-palm-9-eoyl-[acyl-carrier protein] => H2O + trans-3-cis-9-palmitoleoyl-[acyl-carrier protein]  (cytosol)

47. enoyl-[acyl-carrier-protein] reductase (NADPH) (n-C16_1), EC 1.3.1.10
   H+ + trans-3-cis-9-palmitoleoyl-[acyl-carrier protein] + NADPH => NADP+ + cis-hexadec-9-enoyl-[acyl-carrier protein] (n-C16_1)  (cytosol)

48. 3-oxoacyl-[acyl-carrier-protein] synthase (n-C18_1), EC 2.3.1.179
   H+ + Malonyl-[acyl-carrier protein] + cis-hexadec-9-enoyl-[acyl-carrier protein] (n-C16_1) => CO2 + 3-oxo-cis-vacc-11-enoyl-[acyl-carrier protein] + acyl carrier protein  (cytosol)

49. 3-oxoacyl-[acyl-carrier-protein] reductase (n-C18_1), EC 1.1.1.100
   H+ + NADPH + 3-oxo-cis-vacc-11-enoyl-[acyl-carrier protein] => (R)-3-hydroxy-cis-vacc-11-enoyl-[acyl-carrier protein] + NADP+  (cytosol)

50. 3-hydroxyacyl-[acyl-carrier-protein] dehydratase (n-C18_1), EC 4.2.1.61
   (R)-3-hydroxy-cis-vacc-11-enoyl-[acyl-carrier protein] => H2O + trans-3-cis-11-vacceoyl-[acyl-carrier protein]  (cytosol)

51. enoyl-[acyl-carrier-protein] reductase (NADPH) (n-C18_1), EC 1.3.1.10
   H+ + trans-3-cis-11-vacceoyl-[acyl-carrier protein] + NADPH => NADP+ + cis-octadec-11-enoyl-[acyl-carrier protein] (n-C18_1)  (cytosol)

52. D-alanine-D-alanine ligase (reversible), EC 6.3.2.4
   ATP + 2 D-Alanine <=> ADP + H+ + Phosphate + D-Alanyl-D-alanine  (cytosol)

53. UDP-N-acetylmuramoyl-L-alanyl-D-glutamyl-meso-2,6-diaminopimeloyl-D-alanyl-D-alanine synthetase, EC 6.3.2.10
   ATP + D-Alanyl-D-alanine + UDP-N-acetylmuramoyl-L-alanyl-D-gamma-glutamyl-meso-2,6-diaminopimelate => ADP + H+ + Phosphate + UDP-N-acetylmuramoyl-L-alanyl-D-glutamyl-meso-2,6-diaminopimeloyl-D-alanyl-D-alanine  (cytosol)

54. phospho-N-acetylmuramoyl-pentapeptide-transferase (meso-2,6-diaminopimelate), EC 2.7.8.13
   Undecaprenyl phosphate + UDP-N-acetylmuramoyl-L-alanyl-D-glutamyl-meso-2,6-diaminopimeloyl-D-alanyl-D-alanine => UMP + Undecaprenyl-diphospho-N-acetylmuramoyl-L-alanyl-D-glutamyl-meso-2,6-diaminopimeloyl-D-alanyl-D-alanine  (cytosol)

55. UDP-N-acetylglucosamine-N-acetylmuramyl-(pentapeptide)pyrophosphoryl-undecaprenol N-acetylglucosamine transferase, EC 2.4.1.227
   Undecaprenyl-diphospho-N-acetylmuramoyl-L-alanyl-D-glutamyl-meso-2,6-diaminopimeloyl-D-alanyl-D-alanine + UDP-N-acetyl-D-glucosamine => H+ + UDP + Undecaprenyl-diphospho-N-acetylmuramoyl-(N-acetylglucosamine)-L-ala-D-glu-meso-2,6-diaminopimeloyl-D-ala-D-ala  (cytosol)

56. mannose-1-phosphate guanylyltransferase(GDP), EC 2.7.7.22
   H+ + GDP + D-Mannose 1-phosphate => Phosphate + GDP-D-mannose  (cytosol)

57. GDP-D-mannose dehydratase, EC 4.2.1.47
   GDP-D-mannose => H2O + GDP-4-dehydro-6-deoxy-D-mannose  (cytosol)

58. undecaprenyl-diphosphatase
   H2O + Undecaprenyl diphosphate => H+ + Phosphate + Undecaprenyl phosphate  (cytosol)

59. glucose-1-phosphate thymidylyltransferase, EC 2.7.7.24
   H+ + dTTP + D-Glucose 1-phosphate => Diphosphate + dTDPglucose  (cytosol)

60. dTDPglucose 4,6-dehydratase, EC 4.2.1.46
   dTDPglucose => H2O + dTDP-4-dehydro-6-deoxy-D-glucose  (cytosol)

61. dTDP-4-dehydrorhamnose 3,5-epimerase, EC 5.1.3.13
   dTDP-4-dehydro-6-deoxy-D-glucose => dTDP-4-dehydro-6-deoxy-L-mannose  (cytosol)

62. dTDP-4-dehydrorhamnose reductase, EC 1.1.1.133
   H+ + NADPH + dTDP-4-dehydro-6-deoxy-L-mannose => NADP+ + dTDP-L-rhamnose  (cytosol)

63. myo-inositol 1-phosphatase, EC 3.1.3.25
   H2O + 1D-myo-Inositol 1-phosphate => Phosphate + myo-Inositol  (cytosol)

64. glucosamine-1-phosphate N-acetyltransferase, EC 2.3.1.157, 2.3.1.4
   Acetyl-CoA + D-Glucosamine 1-phosphate => H+ + CoA + N-Acetyl-D-glucosamine 1-phosphate  (cytosol)

65. UDP-N-acetylglucosamine diphosphorylase, EC 2.7.7.23
   H+ + UTP + N-Acetyl-D-glucosamine 1-phosphate => Diphosphate + UDP-N-acetyl-D-glucosamine  (cytosol)

66. UDP-N-acetylglucosamine 1-carboxyvinyltransferase, EC 2.5.1.7
   Phosphoenolpyruvate + UDP-N-acetyl-D-glucosamine => Phosphate + UDP-N-acetyl-3-O-(1-carboxyvinyl)-D-glucosamine  (cytosol)

67. UDP-N-acetylenolpyruvoylglucosamine reductase, EC 1.3.1.98
   H+ + NADPH + UDP-N-acetyl-3-O-(1-carboxyvinyl)-D-glucosamine => NADP+ + UDP-N-acetylmuramate  (cytosol)

68. UDP-N-acetylmuramoyl-L-alanine synthetase, EC 6.3.2.8
   ATP + L-Alanine + UDP-N-acetylmuramate => ADP + H+ + Phosphate + UDP-N-acetylmuramoyl-L-alanine  (cytosol)

69. UDP-N-acetylmuramoyl-L-alanyl-D-glutamate synthetase, EC 6.3.2.9
   ATP + D-Glutamate + UDP-N-acetylmuramoyl-L-alanine => ADP + H+ + Phosphate + UDP-N-acetylmuramoyl-L-alanyl-D-glutamate  (cytosol)

70. UDP-N-acetylmuramoyl-L-alanyl-D-glutamyl-meso-2,6-diaminopimelate synthetase, EC 6.3.2.13
   ATP + meso-2,6-Diaminoheptanedioate + UDP-N-acetylmuramoyl-L-alanyl-D-glutamate => ADP + H+ + Phosphate + UDP-N-acetylmuramoyl-L-alanyl-D-gamma-glutamyl-meso-2,6-diaminopimelate  (cytosol)